One subsystem of lane121s003964_megahit (franciscozorrilla/soil_auxo), a genome-scale metabolic model of an organism or community that the file does not name: 8 reactions and 3 genes.
The model file names no subsystems; reactions are grouped by the subsystem or pathway that their identifiers have in BiGG, VMH, KEGG or MetaCyc, so a group may be only a fragment of its pathway.

reaction | equation | compartment | EC | gene rule | PMID
FMN dependent monooxygenase  ethanesulfonate | Ethanesulfonate + Flavin mononucleotide reduced C17H21N4O9P + O2 => Acetaldehyde + FMN C17H19N4O9P + H2O + H+ + Sulfite | cytosol | - | k141_69_flag_0_multi_326_6397_len_235644_15 | -
Sulfite reductase  NADPH2 | 3 H2O + Hydrogen sulfide + 3 NADP+ <=> 5 H+ + 3 NADPH + Sulfite | cytosol | 1.8.1.2 | k141_37_flag_0_multi_311_3333_len_968611_932 or k141_37_flag_0_multi_311_3333_len_968611_933 | -
FMN dependent monooxygenase  butanesulfonate | Butanesulfonate + Flavin mononucleotide reduced C17H21N4O9P + O2 => Butanal + FMN C17H19N4O9P + H2O + H+ + Sulfite | cytosol | - | k141_69_flag_0_multi_326_6397_len_235644_15 | -
FMN dependent monooxygenase  hexanesulfonate | Flavin mononucleotide reduced C17H21N4O9P + Hexanesulfonate + O2 => FMN C17H19N4O9P + H2O + H+ + Hexanal + Sulfite | cytosol | - | k141_69_flag_0_multi_326_6397_len_235644_15 | -
FMN dependent monooxygenase  taurine | Flavin mononucleotide reduced C17H21N4O9P + O2 + Taurine => Aminoacetaldehyde C2H5NO + FMN C17H19N4O9P + H2O + H+ + Sulfite | cytosol | - | k141_69_flag_0_multi_326_6397_len_235644_15 | -
FMN dependent monooxygenase  sulfoacetate | Flavin mononucleotide reduced C17H21N4O9P + O2 + Sulfoacetate => FMN C17H19N4O9P + Glyoxylate + H2O + H+ + Sulfite | cytosol | - | k141_69_flag_0_multi_326_6397_len_235644_15 | -
FMN dependent monooxygenase  isethionate | Flavin mononucleotide reduced C17H21N4O9P + Isethionate + O2 => FMN C17H19N4O9P + Glycolaldehyde + H2O + H+ + Sulfite | cytosol | - | k141_69_flag_0_multi_326_6397_len_235644_15 | -
FmnRD dependent monooxygenase  methanesulfonate | Flavin mononucleotide reduced C17H21N4O9P + Methanesulfonate + O2 => Formaldehyde + FMN C17H19N4O9P + H2O + H+ + Sulfite | cytosol | - | k141_69_flag_0_multi_326_6397_len_235644_15 | -

Subsystem: Phosphate and sulfur